Dermacoccus_nishinomiyaensis (opencobra/cobratoolbox), a genome-scale metabolic model of Dermacoccus nishinomiyaensis: subsystems with one or two reactions

- L-cysteinylglycine + H2O → L-cysteine + Glycine in the cytosol. Alanyl Aminopeptidase (Cys-Gly) (EC 3.4.11.1, 3.4.11.2, 3.4.11.23), encoded by (g.244937.CDS.1728 or g.244937.CDS.461 or g.244937.CDS.1257) or g.244937.CDS.1102 or g.244937.CDS.1689 or (g.244937.CDS.1111 or g.244937.CDS.2689 or g.244937.CDS.53).
- 5-oxoprolinate + ATP + 2 H2O → ADP + L-glutamate(1-) + H+ + phosphate in the cytosol. 5-Oxoproline Amidohydrolase (ATP-Hydrolysing) (Ir), encoded by g.244937.CDS.2158.
Subsystem: Glutathione metabolism

- Benzamide + H2O → benzoate + Ammonium in the cytosol. Acylamide aminohydrolase, encoded by g.244937.CDS.176.
Subsystem: Aminobenzoate degradation

- dTTP + D-Glucose 1-phosphate + H+ → dTDP-glucose(2-) + Diphosphate in the cytosol. Glucose-1-Phosphate Thymidylyltransferase (EC 2.7.7.24), encoded by g.244937.CDS.16.
- dTDP-glucose(2-) → dTDP-4-dehydro-6-deoxy-alpha-D-glucose(2-) + H2O in the cytosol. DTDPglucose 4, 6-Dehydratase (EC 4.2.1.46), encoded by g.244937.CDS.1172 or g.244937.CDS.136.
Subsystem: Nucleotide sugar metabolism

- L-Glutamyl-tRNA(Glu) + H+ + NADPH → L-Glutamate 1-semialdehyde + NADP+ + tRNA (Glu) in the cytosol. glutamyl-tRNA reductase (EC 1.2.1.70), encoded by g.244937.CDS.2790.
- ATP + L-glutamate(1-) + tRNA (Glu) → AMP + L-Glutamyl-tRNA(Glu) + Diphosphate in the cytosol. Glutamyl-tRNA synthetase (EC 6.1.1, 6.1.1.17, 6.1.1.24), encoded by g.244937.CDS.1041.
Subsystem: tRNA Charging

- GTP + H2O → 7,8-dihydroneopterin 3-triphosphate(4-) + Formate + H+ in the cytosol. GTP Cyclohydrolase I (EC 3.5.4.16), encoded by g.244937.CDS.2255.
- 4a-hydroxytetrahydrobiopterin → 6,7-dihydrobiopterin + H2O in the cytosol. Tetrahydrobiopterin-4A-Carbinolamine Dehydratase, encoded by g.244937.CDS.1690.
Subsystem: Tetrahydrobiopterin metabolism

- H2O + Isochorismate → 2,3-Dihydro-2,3-dihydroxybenzoate + pyruvate in the cytosol. isochorismatase (EC 3.3.2.1), encoded by g.244937.CDS.282.
Subsystem: Biosynthesis of siderophore group nonribosomal peptides

- Isopentenyl diphosphate ⇌ Dimethylallyl diphosphate in the cytosol. Isopentenyl-Diphosphate D-Isomerase (EC 5.3.3.2), encoded by g.244937.CDS.563.
- ATP + (R)-mevalonate → (R)-5-phosphonatomevalonate(3-) + ADP + H+ in the cytosol. Mevalonate Kinase (ATP) Cytosol, encoded by g.244937.CDS.14.
Subsystem: Squalene and cholesterol synthesis

- 2 H+ [cytosol] + Nitrate [cytosol] + Ubiquinol-8 [cytosol] → H2O [cytosol] + 2 H+ [extracellular space] + Nitrite [cytosol] + Ubiquinone-8 [cytosol]. Nitrate reductase (Ubiquinol-8), encoded by g.244937.CDS.783.
- 2 H+ [cytosol] + Menaquinol 8 [cytosol] + Nitrate [cytosol] → H2O [cytosol] + 2 H+ [extracellular space] + Menaquinone 8 [cytosol] + Nitrite [cytosol]. Nitrate reductase (Menaquinol-8), encoded by (g.244937.CDS.370 or g.244937.CDS.122) or g.244937.CDS.783.
Subsystem: Nitrogen metabolism

- NAD+ + All-trans-Retinol ⇌ H+ + NADH + All-trans-Retinal in the cytosol. Retinol Dehydrogenase (All-Trans) (EC 1.1.1.1, 1.1.1.105), encoded by g.244937.CDS.1190 or g.244937.CDS.848 or g.244937.CDS.568 or g.244937.CDS.52 or g.244937.CDS.2670 or g.244937.CDS.330.
Subsystem: Vitamin A metabolism

- choloyl-CoA(4-) + H2O → Cholate + CoA + H+ in the cytosol. Palmitoyl Coenzyme A Hydrolase, encoded by g.244937.CDS.722.
- NAD+ + 5beta-cholestane-3alpha,7alpha,26-triol ⇌ H+ + NADH + 3alpha,7alpha-dihydroxy-5beta-cholestan-26-al in the cytosol. Alcohol Dehydrogenase Bile Acid Biosynthesis, encoded by g.244937.CDS.330 or g.244937.CDS.2670 or g.244937.CDS.52 or g.244937.CDS.568 or g.244937.CDS.848 or g.244937.CDS.1190.
Subsystem: Bile acid synthesis

- H2O + Sedoheptulose 1,7-bisphosphate → phosphate + Sedoheptulose 7-phosphate in the cytosol. Sedoheptulose 1,7-bisphosphate 1-phosphohydrolase, encoded by g.244937.CDS.1590.
Subsystem: Carbon fixation in photosynthetic organisms

- H2O + Peptide-L-methionine + Oxidized thioredoxin ⇌ Peptide-L-methionine (R)-S-oxide + Reduced thioredoxin in the cytosol. Peptide-methionine thioredoxin-disulfide S-oxidoreductase, encoded by g.244937.CDS.1052.
Subsystem: Others

- N-[(R)-pantothenoyl]-L-cysteinate + ATP ⇌ N-((R)-4-Phosphopantothenoyl)-L-cysteine + ADP + H+ in the cytosol. ATP:Pantothenate 4-Phosphotransferase (EC 2.7.1.33), encoded by g.244937.CDS.2030.
Subsystem: CoA catabolism